D-Glutamine and D-glutamate metabolism in an organism or community that the file does not name
Subsystem of bin24.mdl (vicru93/Community-scale-metabolic-modelling-in-AD), a genome-scale metabolic model of an organism or community that the file does not name. It holds 3 reactions and 6 genes.
The model file names no subsystems; reactions are grouped by the subsystem or pathway that their identifiers have in BiGG, VMH, KEGG or MetaCyc, so a group may be only a fragment of its pathway.

- ATP + L-Alanine + UDP-MurNAc -> ADP + Phosphate + H+ + UDP-N-acetylmuramoyl-L-alanine in the cytosol. UDP-N-acetylmuramate:L-alanine ligase (ADP-forming) (EC 6.3.2.8), encoded by bin24_SPAdes_re-assembly_contigs.fa_assembly.RAST.CDS.63 and bin24_SPAdes_re-assembly_contigs.fa_assembly.RAST.CDS.63_mRNA.
- ATP + D-Glutamate + UDP-N-acetylmuramoyl-L-alanine -> ADP + Phosphate + H+ + UDP-N-acetylmuramoyl-L-alanyl-D-glutamate in the cytosol. UDP-N-acetylmuramoyl-L-alanine:D-glutamate ligase(ADP-forming) (EC 6.3.2.9), encoded by bin24_SPAdes_re-assembly_contigs.fa_assembly.RAST.CDS.59_mRNA and bin24_SPAdes_re-assembly_contigs.fa_assembly.RAST.CDS.59.
- L-Glutamate <-> D-Glutamate in the cytosol. glutamate racemase (EC 5.1.1.3), encoded by bin24_SPAdes_re-assembly_contigs.fa_assembly.RAST.CDS.1785_mRNA and bin24_SPAdes_re-assembly_contigs.fa_assembly.RAST.CDS.1785.